Path2Models BMID000000141143: Ascorbate and aldarate metabolism
Organism: Salmonella typhimurium (strain LT2 / SGSC1412 / ATCC 700720)
15 reactions and 36 genes.
The model assigns no subsystems; reactions are grouped by the KEGG pathway of their KEGG reaction, so a group may be only a fragment of its pathway. Arrows are two-way because the pipeline did not curate directions.

1. L-ribulose-5-phosphate 4-epimerase (MNXR4588_i), EC 5.1.3.4
   D-xylulose 5-phosphate(2-) <=> L-ribulose 5-phosphate(2-)  (intracellular)
   Genes: araD or sgbE or sgaE or MetaCyc_GH9O_127_MONOMER or MetaCyc_GH9O_4557_MONOMER or MetaCyc_GH9O_5511_MONOMER

2. L-ribulose-5-phosphate 3-epimerase (MNXR5347_i), EC 5.-.-.-, 5.1.3.1, 5.1.3.22
   L-xylulose 5-phosphate(2-) <=> L-ribulose 5-phosphate(2-)  (intracellular)
   Genes: sgbU or sgaU or MetaCyc_GH9O_4556_MONOMER or MetaCyc_GH9O_5510_MONOMER

3. 3-Dehydro-L-gulonate:NADP+ 2-oxidoreductase (MNXR5409_i), EC 1.1.1.130
   H(+) + NADPH + 2,3-diketogulonate <=> NADP(+) + 3-dehydro-L-gulonate  (intracellular)
   Genes: yiaK

4. ATP:3-dehydro-L-gulonate 6-phosphotransferase (MNXR165_i), EC 2.7.1.53
   H(+) + 3-dehydro-L-gulonate 6-phosphate + ADP <=> ATP + 3-dehydro-L-gulonate  (intracellular)
   Genes: lyxK or MetaCyc_GH9O_4554_MONOMER

5. 3-Dehydro-L-gulonate:NAD+ 2-oxidoreductase (MNXR1722_i), EC 1.1.1.130
   H(+) + NADH(2-) + 2,3-diketogulonate <=> 3-dehydro-L-gulonate + NAD(+)  (intracellular)
   Genes: yiaK or MetaCyc_GH9O_4548_MONOMER

6. UDP-glucose:NAD+ 6-oxidoreductase (MNXR24865_i), EC 1.1.1.22
   H2O + UDP-D-glucose(2-) + 2 NAD(+) <=> 3 H(+) + 2 NADH(2-) + UDP-alpha-D-glucuronate(3-)  (intracellular)
   Genes: udg

7. R07671 (MNXR60472_i), EC 2.7.1.69
   ascorbate + Protein N(pi)-phospho-L-histidine <=> Protein histidine + L-ascorbate-6-phosphate  (intracellular)
   Genes: yadI or STM0884 or STM0885 or STM2342 or STM2343 or STM2344 or sgaT or sgaB or ptxA

8. R07677 (MNXR30752_i), EC 3.1.1.-
   H2O + L-ascorbate-6-phosphate <=> H(+) + 3-dehydro-L-gulonate 6-phosphate  (intracellular)
   Genes: yjfR or MetaCyc_GH9O_5505_MONOMER

9. 3-dehydro-L-gulonate-6-phosphate carboxy-lyase (MNXR3177_i), EC 4.1.1.85
   H(+) + 3-dehydro-L-gulonate 6-phosphate <=> L-xylulose 5-phosphate(2-) + CO(2)  (intracellular)
   Genes: sgbH or sgaH or MetaCyc_GH9O_4555_MONOMER or MetaCyc_GH9O_5509_MONOMER

10. R03277 (MNXR6097_i), EC 4.1.2.20
   pyruvate + 2-hydroxy-3-oxopropanoate <=> 2-dehydro-3-deoxy-D-glucarate(2-)  (intracellular)
   Genes: garL

11. D-glucarate hydro-lyase (MNXR17798_i), EC 4.2.1.40
   H2O + 2-dehydro-3-deoxy-D-glucarate(2-) <=> D-glucarate  (intracellular)
   Genes: gudD

12. D-Glucarate hydro-lyase (MNXR2675_i), EC 4.2.1.40
   H2O + 5-dehydro-4-deoxy-D-glucarate(2-) <=> D-glucarate  (intracellular)
   Genes: gudD or MetaCyc_GH9O_3672_MONOMER

13. 5-Dehydro-4-deoxy-D-glucarate tartronate-semialdehyde-lyase (MNXR2674_i), EC 4.1.2.20
   pyruvate + 2-hydroxy-3-oxopropanoate <=> 5-dehydro-4-deoxy-D-glucarate(2-)  (intracellular)
   Genes: garL or MetaCyc_GH9O_4045_MONOMER

14. galactarate hydro-lyase (5-dehydro-4-deoxy-D-glucarate-forming) (MNXR2498_i), EC 4.2.1.42
   H2O + 5-dehydro-4-deoxy-D-glucarate(2-) <=> D-galactarate  (intracellular)
   Genes: garD or MetaCyc_GH9O_4049_MONOMER

15. R07674 (MNXR26627_i), EC 3.1.3.-
   H2O + L-galactose 1-phosphate(2-) <=> L-galactopyranose + phosphate  (intracellular)

Genes: sgbH, sgaH, MetaCyc_GH9O_4555_MONOMER, MetaCyc_GH9O_5509_MONOMER, lyxK, MetaCyc_GH9O_4554_MONOMER, araD, sgbE, sgaE, MetaCyc_GH9O_127_MONOMER, MetaCyc_GH9O_4557_MONOMER, MetaCyc_GH9O_5511_MONOMER, sgbU, sgaU, MetaCyc_GH9O_4556_MONOMER, MetaCyc_GH9O_5510_MONOMER, udg, yiaK, MetaCyc_GH9O_4548_MONOMER, yadI, STM0884, STM0885, STM2342, STM2343, STM2344, sgaT, sgaB, ptxA, yjfR, MetaCyc_GH9O_5505_MONOMER, garL, gudD, MetaCyc_GH9O_3672_MONOMER, MetaCyc_GH9O_4045_MONOMER, garD, MetaCyc_GH9O_4049_MONOMER